Glycerol-3-phosphate dehydrogenase [NAD(+)], cytoplasmic (gene GPD1, UniProt P21695, HMDBP00837, locus 12q12-q13); also called GPD-C, GPDH-C (part 97 of 162)

Organism: Homo sapiens

Pathways
De Novo Triacylglycerol Biosynthesis TG(18:0/20:1(11Z)/18:3(9Z,12Z,15Z)) (SMP18502); De Novo Triacylglycerol Biosynthesis TG(18:0/20:1(11Z)/18:4(6Z,9Z,12Z,15Z)) (SMP18503); De Novo Triacylglycerol Biosynthesis TG(18:0/20:1(11Z)/20:0) (SMP18487); De Novo Triacylglycerol Biosynthesis TG(18:0/20:1(11Z)/20:1(11Z)) (SMP15952); De Novo Triacylglycerol Biosynthesis TG(18:0/20:1(11Z)/20:2(11Z,14Z)) (SMP32959); De Novo Triacylglycerol Biosynthesis TG(18:0/20:1(11Z)/20:3(5Z,8Z,11Z)) (SMP18494); De Novo Triacylglycerol Biosynthesis TG(18:0/20:1(11Z)/20:3(8Z,11Z,14Z)) (SMP32960); De Novo Triacylglycerol Biosynthesis TG(18:0/20:1(11Z)/20:4(5Z,8Z,11Z,14Z)) (SMP15953); De Novo Triacylglycerol Biosynthesis TG(18:0/20:1(11Z)/20:4(8Z,11Z,14Z,17Z)) (SMP18504); De Novo Triacylglycerol Biosynthesis TG(18:0/20:1(11Z)/20:5(5Z,8Z,11Z,14Z,17Z)) (SMP18505); De Novo Triacylglycerol Biosynthesis TG(18:0/20:1(11Z)/22:0) (SMP18488); De Novo Triacylglycerol Biosynthesis TG(18:0/20:1(11Z)/22:1(13Z)) (SMP18495); De Novo Triacylglycerol Biosynthesis TG(18:0/20:1(11Z)/22:2(13Z,16Z)) (SMP18499); De Novo Triacylglycerol Biosynthesis TG(18:0/20:1(11Z)/22:4(7Z,10Z,13Z,16Z)) (SMP18500); De Novo Triacylglycerol Biosynthesis TG(18:0/20:1(11Z)/22:5(4Z,7Z,10Z,13Z,16Z)) (SMP18501); De Novo Triacylglycerol Biosynthesis TG(18:0/20:1(11Z)/22:5(7Z,10Z,13Z,16Z,19Z)) (SMP18506); De Novo Triacylglycerol Biosynthesis TG(18:0/20:1(11Z)/22:6(4Z,7Z,10Z,13Z,16Z,19Z)) (SMP18507); De Novo Triacylglycerol Biosynthesis TG(18:0/20:1(11Z)/24:0) (SMP18489); De Novo Triacylglycerol Biosynthesis TG(18:0/20:1(11Z)/24:1(15Z)) (SMP18496); De Novo Triacylglycerol Biosynthesis TG(18:0/20:2(11Z,14Z)/14:1(9Z)) (SMP32961); De Novo Triacylglycerol Biosynthesis TG(18:0/20:2(11Z,14Z)/16:1(9Z)) (SMP32962); De Novo Triacylglycerol Biosynthesis TG(18:0/20:2(11Z,14Z)/18:0) (SMP32963); De Novo Triacylglycerol Biosynthesis TG(18:0/20:2(11Z,14Z)/18:1(11Z)) (SMP32964); De Novo Triacylglycerol Biosynthesis TG(18:0/20:2(11Z,14Z)/18:1(9Z)) (SMP32965); De Novo Triacylglycerol Biosynthesis TG(18:0/20:2(11Z,14Z)/18:2(9Z,12Z)) (SMP32966); De Novo Triacylglycerol Biosynthesis TG(18:0/20:2(11Z,14Z)/18:3(6Z,9Z,12Z)) (SMP32967); De Novo Triacylglycerol Biosynthesis TG(18:0/20:2(11Z,14Z)/18:3(9Z,12Z,15Z)) (SMP32968); De Novo Triacylglycerol Biosynthesis TG(18:0/20:2(11Z,14Z)/18:4(6Z,9Z,12Z,15Z)) (SMP32969); De Novo Triacylglycerol Biosynthesis TG(18:0/20:2(11Z,14Z)/20:0) (SMP32970); De Novo Triacylglycerol Biosynthesis TG(18:0/20:2(11Z,14Z)/20:1(11Z)) (SMP32971); De Novo Triacylglycerol Biosynthesis TG(18:0/20:2(11Z,14Z)/20:2(11Z,14Z)) (SMP32972); De Novo Triacylglycerol Biosynthesis TG(18:0/20:2(11Z,14Z)/20:3(5Z,8Z,11Z)) (SMP32973); De Novo Triacylglycerol Biosynthesis TG(18:0/20:2(11Z,14Z)/20:3(8Z,11Z,14Z)) (SMP32974); De Novo Triacylglycerol Biosynthesis TG(18:0/20:2(11Z,14Z)/20:4(5Z,8Z,11Z,14Z)) (SMP32975); De Novo Triacylglycerol Biosynthesis TG(18:0/20:2(11Z,14Z)/20:4(8Z,11Z,14Z,17Z)) (SMP32976); De Novo Triacylglycerol Biosynthesis TG(18:0/20:2(11Z,14Z)/20:5(5Z,8Z,11Z,14Z,17Z)) (SMP32977); De Novo Triacylglycerol Biosynthesis TG(18:0/20:2(11Z,14Z)/22:0) (SMP32978); De Novo Triacylglycerol Biosynthesis TG(18:0/20:2(11Z,14Z)/22:1(13Z)) (SMP32979); De Novo Triacylglycerol Biosynthesis TG(18:0/20:2(11Z,14Z)/22:2(13Z,16Z)) (SMP32980); De Novo Triacylglycerol Biosynthesis TG(18:0/20:2(11Z,14Z)/22:4(7Z,10Z,13Z,16Z)) (SMP32981); De Novo Triacylglycerol Biosynthesis TG(18:0/20:2(11Z,14Z)/22:5(4Z,7Z,10Z,13Z,16Z)) (SMP32982); De Novo Triacylglycerol Biosynthesis TG(18:0/20:2(11Z,14Z)/22:5(7Z,10Z,13Z,16Z,19Z)) (SMP32983); De Novo Triacylglycerol Biosynthesis TG(18:0/20:2(11Z,14Z)/22:6(4Z,7Z,10Z,13Z,16Z,19Z)) (SMP32984); De Novo Triacylglycerol Biosynthesis TG(18:0/20:2(11Z,14Z)/24:0) (SMP32985); De Novo Triacylglycerol Biosynthesis TG(18:0/20:2(11Z,14Z)/24:1(15Z)) (SMP32986); De Novo Triacylglycerol Biosynthesis TG(18:0/20:3(5Z,8Z,11Z)/14:1(9Z)) (SMP18512); De Novo Triacylglycerol Biosynthesis TG(18:0/20:3(5Z,8Z,11Z)/16:1(9Z)) (SMP18513); De Novo Triacylglycerol Biosynthesis TG(18:0/20:3(5Z,8Z,11Z)/18:0) (SMP18508); De Novo Triacylglycerol Biosynthesis TG(18:0/20:3(5Z,8Z,11Z)/18:1(11Z)) (SMP18514); De Novo Triacylglycerol Biosynthesis TG(18:0/20:3(5Z,8Z,11Z)/18:1(9Z)) (SMP18515); De Novo Triacylglycerol Biosynthesis TG(18:0/20:3(5Z,8Z,11Z)/18:2(9Z,12Z)) (SMP18520); De Novo Triacylglycerol Biosynthesis TG(18:0/20:3(5Z,8Z,11Z)/18:3(6Z,9Z,12Z)) (SMP18521); De Novo Triacylglycerol Biosynthesis TG(18:0/20:3(5Z,8Z,11Z)/18:3(9Z,12Z,15Z)) (SMP18526); De Novo Triacylglycerol Biosynthesis TG(18:0/20:3(5Z,8Z,11Z)/18:4(6Z,9Z,12Z,15Z)) (SMP18527); De Novo Triacylglycerol Biosynthesis TG(18:0/20:3(5Z,8Z,11Z)/20:0) (SMP18509); De Novo Triacylglycerol Biosynthesis TG(18:0/20:3(5Z,8Z,11Z)/20:1(11Z)) (SMP18516); De Novo Triacylglycerol Biosynthesis TG(18:0/20:3(5Z,8Z,11Z)/20:2(11Z,14Z)) (SMP32987); De Novo Triacylglycerol Biosynthesis TG(18:0/20:3(5Z,8Z,11Z)/20:3(5Z,8Z,11Z)) (SMP18517); De Novo Triacylglycerol Biosynthesis TG(18:0/20:3(5Z,8Z,11Z)/20:3(8Z,11Z,14Z)) (SMP32988); De Novo Triacylglycerol Biosynthesis TG(18:0/20:3(5Z,8Z,11Z)/20:4(5Z,8Z,11Z,14Z)) (SMP18522); De Novo Triacylglycerol Biosynthesis TG(18:0/20:3(5Z,8Z,11Z)/20:4(8Z,11Z,14Z,17Z)) (SMP18528); De Novo Triacylglycerol Biosynthesis TG(18:0/20:3(5Z,8Z,11Z)/20:5(5Z,8Z,11Z,14Z,17Z)) (SMP18529); De Novo Triacylglycerol Biosynthesis TG(18:0/20:3(5Z,8Z,11Z)/22:0) (SMP18510); De Novo Triacylglycerol Biosynthesis TG(18:0/20:3(5Z,8Z,11Z)/22:1(13Z)) (SMP18518); De Novo Triacylglycerol Biosynthesis TG(18:0/20:3(5Z,8Z,11Z)/22:2(13Z,16Z)) (SMP18523); De Novo Triacylglycerol Biosynthesis TG(18:0/20:3(5Z,8Z,11Z)/22:4(7Z,10Z,13Z,16Z)) (SMP18524); De Novo Triacylglycerol Biosynthesis TG(18:0/20:3(5Z,8Z,11Z)/22:5(4Z,7Z,10Z,13Z,16Z)) (SMP18525); De Novo Triacylglycerol Biosynthesis TG(18:0/20:3(5Z,8Z,11Z)/22:5(7Z,10Z,13Z,16Z,19Z)) (SMP18530); De Novo Triacylglycerol Biosynthesis TG(18:0/20:3(5Z,8Z,11Z)/22:6(4Z,7Z,10Z,13Z,16Z,19Z)) (SMP18531); De Novo Triacylglycerol Biosynthesis TG(18:0/20:3(5Z,8Z,11Z)/24:0) (SMP18511); De Novo Triacylglycerol Biosynthesis TG(18:0/20:3(5Z,8Z,11Z)/24:1(15Z)) (SMP18519); De Novo Triacylglycerol Biosynthesis TG(18:0/20:3(8Z,11Z,14Z)/14:1(9Z)) (SMP32989); De Novo Triacylglycerol Biosynthesis TG(18:0/20:3(8Z,11Z,14Z)/16:1(9Z)) (SMP32990); De Novo Triacylglycerol Biosynthesis TG(18:0/20:3(8Z,11Z,14Z)/18:0) (SMP32991); De Novo Triacylglycerol Biosynthesis TG(18:0/20:3(8Z,11Z,14Z)/18:1(11Z)) (SMP32992); De Novo Triacylglycerol Biosynthesis TG(18:0/20:3(8Z,11Z,14Z)/18:1(9Z)) (SMP32993); De Novo Triacylglycerol Biosynthesis TG(18:0/20:3(8Z,11Z,14Z)/18:2(9Z,12Z)) (SMP32994); De Novo Triacylglycerol Biosynthesis TG(18:0/20:3(8Z,11Z,14Z)/18:3(6Z,9Z,12Z)) (SMP32995); De Novo Triacylglycerol Biosynthesis TG(18:0/20:3(8Z,11Z,14Z)/18:3(9Z,12Z,15Z)) (SMP32996); De Novo Triacylglycerol Biosynthesis TG(18:0/20:3(8Z,11Z,14Z)/18:4(6Z,9Z,12Z,15Z)) (SMP32997); De Novo Triacylglycerol Biosynthesis TG(18:0/20:3(8Z,11Z,14Z)/20:0) (SMP32998); De Novo Triacylglycerol Biosynthesis TG(18:0/20:3(8Z,11Z,14Z)/20:1(11Z)) (SMP32999); De Novo Triacylglycerol Biosynthesis TG(18:0/20:3(8Z,11Z,14Z)/20:2(11Z,14Z)) (SMP33000); De Novo Triacylglycerol Biosynthesis TG(18:0/20:3(8Z,11Z,14Z)/20:3(5Z,8Z,11Z)) (SMP33001); De Novo Triacylglycerol Biosynthesis TG(18:0/20:3(8Z,11Z,14Z)/20:3(8Z,11Z,14Z)) (SMP33002); De Novo Triacylglycerol Biosynthesis TG(18:0/20:3(8Z,11Z,14Z)/20:4(5Z,8Z,11Z,14Z)) (SMP33003); De Novo Triacylglycerol Biosynthesis TG(18:0/20:3(8Z,11Z,14Z)/20:4(8Z,11Z,14Z,17Z)) (SMP33004); De Novo Triacylglycerol Biosynthesis TG(18:0/20:3(8Z,11Z,14Z)/20:5(5Z,8Z,11Z,14Z,17Z)) (SMP33005); De Novo Triacylglycerol Biosynthesis TG(18:0/20:3(8Z,11Z,14Z)/22:0) (SMP33006); De Novo Triacylglycerol Biosynthesis TG(18:0/20:3(8Z,11Z,14Z)/22:1(13Z)) (SMP33007); De Novo Triacylglycerol Biosynthesis TG(18:0/20:3(8Z,11Z,14Z)/22:2(13Z,16Z)) (SMP33008); De Novo Triacylglycerol Biosynthesis TG(18:0/20:3(8Z,11Z,14Z)/22:4(7Z,10Z,13Z,16Z)) (SMP33009); De Novo Triacylglycerol Biosynthesis TG(18:0/20:3(8Z,11Z,14Z)/22:5(4Z,7Z,10Z,13Z,16Z)) (SMP33010); De Novo Triacylglycerol Biosynthesis TG(18:0/20:3(8Z,11Z,14Z)/22:5(7Z,10Z,13Z,16Z,19Z)) (SMP33011); De Novo Triacylglycerol Biosynthesis TG(18:0/20:3(8Z,11Z,14Z)/22:6(4Z,7Z,10Z,13Z,16Z,19Z)) (SMP33012); De Novo Triacylglycerol Biosynthesis TG(18:0/20:3(8Z,11Z,14Z)/24:0) (SMP33013); De Novo Triacylglycerol Biosynthesis TG(18:0/20:3(8Z,11Z,14Z)/24:1(15Z)) (SMP33014); De Novo Triacylglycerol Biosynthesis TG(18:0/20:4(5Z,8Z,11Z,14Z)/14:1(9Z)) (SMP18628); De Novo Triacylglycerol Biosynthesis TG(18:0/20:4(5Z,8Z,11Z,14Z)/16:1(9Z)) (SMP18629); De Novo Triacylglycerol Biosynthesis TG(18:0/20:4(5Z,8Z,11Z,14Z)/18:0) (SMP18624); De Novo Triacylglycerol Biosynthesis TG(18:0/20:4(5Z,8Z,11Z,14Z)/18:1(11Z)) (SMP18630); De Novo Triacylglycerol Biosynthesis TG(18:0/20:4(5Z,8Z,11Z,14Z)/18:1(9Z)) (SMP18631); De Novo Triacylglycerol Biosynthesis TG(18:0/20:4(5Z,8Z,11Z,14Z)/18:2(9Z,12Z)) (SMP18636); De Novo Triacylglycerol Biosynthesis TG(18:0/20:4(5Z,8Z,11Z,14Z)/18:3(6Z,9Z,12Z)) (SMP18637); De Novo Triacylglycerol Biosynthesis TG(18:0/20:4(5Z,8Z,11Z,14Z)/18:3(9Z,12Z,15Z)) (SMP18641); De Novo Triacylglycerol Biosynthesis TG(18:0/20:4(5Z,8Z,11Z,14Z)/18:4(6Z,9Z,12Z,15Z)) (SMP18642); De Novo Triacylglycerol Biosynthesis TG(18:0/20:4(5Z,8Z,11Z,14Z)/20:0) (SMP18625); De Novo Triacylglycerol Biosynthesis TG(18:0/20:4(5Z,8Z,11Z,14Z)/20:1(11Z)) (SMP18632); De Novo Triacylglycerol Biosynthesis TG(18:0/20:4(5Z,8Z,11Z,14Z)/20:2(11Z,14Z)) (SMP33015); De Novo Triacylglycerol Biosynthesis TG(18:0/20:4(5Z,8Z,11Z,14Z)/20:3(5Z,8Z,11Z)) (SMP18633); De Novo Triacylglycerol Biosynthesis TG(18:0/20:4(5Z,8Z,11Z,14Z)/20:3(8Z,11Z,14Z)) (SMP33016); De Novo Triacylglycerol Biosynthesis TG(18:0/20:4(5Z,8Z,11Z,14Z)/20:4(5Z,8Z,11Z,14Z)) (SMP15958); De Novo Triacylglycerol Biosynthesis TG(18:0/20:4(5Z,8Z,11Z,14Z)/20:4(8Z,11Z,14Z,17Z)) (SMP18643); De Novo Triacylglycerol Biosynthesis TG(18:0/20:4(5Z,8Z,11Z,14Z)/20:5(5Z,8Z,11Z,14Z,17Z)) (SMP18644); De Novo Triacylglycerol Biosynthesis TG(18:0/20:4(5Z,8Z,11Z,14Z)/22:0) (SMP18626); De Novo Triacylglycerol Biosynthesis TG(18:0/20:4(5Z,8Z,11Z,14Z)/22:1(13Z)) (SMP18634); De Novo Triacylglycerol Biosynthesis TG(18:0/20:4(5Z,8Z,11Z,14Z)/22:2(13Z,16Z)) (SMP18638); De Novo Triacylglycerol Biosynthesis TG(18:0/20:4(5Z,8Z,11Z,14Z)/22:4(7Z,10Z,13Z,16Z)) (SMP18639); De Novo Triacylglycerol Biosynthesis TG(18:0/20:4(5Z,8Z,11Z,14Z)/22:5(4Z,7Z,10Z,13Z,16Z)) (SMP18640); De Novo Triacylglycerol Biosynthesis TG(18:0/20:4(5Z,8Z,11Z,14Z)/22:5(7Z,10Z,13Z,16Z,19Z)) (SMP18645); De Novo Triacylglycerol Biosynthesis TG(18:0/20:4(5Z,8Z,11Z,14Z)/22:6(4Z,7Z,10Z,13Z,16Z,19Z)) (SMP18646); De Novo Triacylglycerol Biosynthesis TG(18:0/20:4(5Z,8Z,11Z,14Z)/24:0) (SMP18627); De Novo Triacylglycerol Biosynthesis TG(18:0/20:4(5Z,8Z,11Z,14Z)/24:1(15Z)) (SMP18635); De Novo Triacylglycerol Biosynthesis TG(18:0/20:4(8Z,11Z,14Z,17Z)/14:1(9Z)) (SMP18771); De Novo Triacylglycerol Biosynthesis TG(18:0/20:4(8Z,11Z,14Z,17Z)/16:1(9Z)) (SMP18772); De Novo Triacylglycerol Biosynthesis TG(18:0/20:4(8Z,11Z,14Z,17Z)/18:0) (SMP18767); De Novo Triacylglycerol Biosynthesis TG(18:0/20:4(8Z,11Z,14Z,17Z)/18:1(11Z)) (SMP18773); De Novo Triacylglycerol Biosynthesis TG(18:0/20:4(8Z,11Z,14Z,17Z)/18:1(9Z)) (SMP18774); De Novo Triacylglycerol Biosynthesis TG(18:0/20:4(8Z,11Z,14Z,17Z)/18:2(9Z,12Z)) (SMP18779); De Novo Triacylglycerol Biosynthesis TG(18:0/20:4(8Z,11Z,14Z,17Z)/18:3(6Z,9Z,12Z)) (SMP18780); De Novo Triacylglycerol Biosynthesis TG(18:0/20:4(8Z,11Z,14Z,17Z)/18:3(9Z,12Z,15Z)) (SMP18785); De Novo Triacylglycerol Biosynthesis TG(18:0/20:4(8Z,11Z,14Z,17Z)/18:4(6Z,9Z,12Z,15Z)) (SMP18786); De Novo Triacylglycerol Biosynthesis TG(18:0/20:4(8Z,11Z,14Z,17Z)/20:0) (SMP18768); De Novo Triacylglycerol Biosynthesis TG(18:0/20:4(8Z,11Z,14Z,17Z)/20:1(11Z)) (SMP18775); De Novo Triacylglycerol Biosynthesis TG(18:0/20:4(8Z,11Z,14Z,17Z)/20:2(11Z,14Z)) (SMP33017); De Novo Triacylglycerol Biosynthesis TG(18:0/20:4(8Z,11Z,14Z,17Z)/20:3(5Z,8Z,11Z)) (SMP18776); De Novo Triacylglycerol Biosynthesis TG(18:0/20:4(8Z,11Z,14Z,17Z)/20:3(8Z,11Z,14Z)) (SMP33018); De Novo Triacylglycerol Biosynthesis TG(18:0/20:4(8Z,11Z,14Z,17Z)/20:4(5Z,8Z,11Z,14Z)) (SMP18781); De Novo Triacylglycerol Biosynthesis TG(18:0/20:4(8Z,11Z,14Z,17Z)/20:4(8Z,11Z,14Z,17Z)) (SMP18787); De Novo Triacylglycerol Biosynthesis TG(18:0/20:4(8Z,11Z,14Z,17Z)/20:5(5Z,8Z,11Z,14Z,17Z)) (SMP18788); De Novo Triacylglycerol Biosynthesis TG(18:0/20:4(8Z,11Z,14Z,17Z)/22:0) (SMP18769); De Novo Triacylglycerol Biosynthesis TG(18:0/20:4(8Z,11Z,14Z,17Z)/22:1(13Z)) (SMP18777); De Novo Triacylglycerol Biosynthesis TG(18:0/20:4(8Z,11Z,14Z,17Z)/22:2(13Z,16Z)) (SMP18782); De Novo Triacylglycerol Biosynthesis TG(18:0/20:4(8Z,11Z,14Z,17Z)/22:4(7Z,10Z,13Z,16Z)) (SMP18783); De Novo Triacylglycerol Biosynthesis TG(18:0/20:4(8Z,11Z,14Z,17Z)/22:5(4Z,7Z,10Z,13Z,16Z)) (SMP18784); De Novo Triacylglycerol Biosynthesis TG(18:0/20:4(8Z,11Z,14Z,17Z)/22:5(7Z,10Z,13Z,16Z,19Z)) (SMP18789); De Novo Triacylglycerol Biosynthesis TG(18:0/20:4(8Z,11Z,14Z,17Z)/22:6(4Z,7Z,10Z,13Z,16Z,19Z)) (SMP18790); De Novo Triacylglycerol Biosynthesis TG(18:0/20:4(8Z,11Z,14Z,17Z)/24:0) (SMP18770); De Novo Triacylglycerol Biosynthesis TG(18:0/20:4(8Z,11Z,14Z,17Z)/24:1(15Z)) (SMP18778); De Novo Triacylglycerol Biosynthesis TG(18:0/20:5(5Z,8Z,11Z,14Z,17Z)/14:1(9Z)) (SMP18795); De Novo Triacylglycerol Biosynthesis TG(18:0/20:5(5Z,8Z,11Z,14Z,17Z)/16:1(9Z)) (SMP18796); De Novo Triacylglycerol Biosynthesis TG(18:0/20:5(5Z,8Z,11Z,14Z,17Z)/18:0) (SMP18791); De Novo Triacylglycerol Biosynthesis TG(18:0/20:5(5Z,8Z,11Z,14Z,17Z)/18:1(11Z)) (SMP18797); De Novo Triacylglycerol Biosynthesis TG(18:0/20:5(5Z,8Z,11Z,14Z,17Z)/18:1(9Z)) (SMP18798); De Novo Triacylglycerol Biosynthesis TG(18:0/20:5(5Z,8Z,11Z,14Z,17Z)/18:2(9Z,12Z)) (SMP18803); De Novo Triacylglycerol Biosynthesis TG(18:0/20:5(5Z,8Z,11Z,14Z,17Z)/18:3(6Z,9Z,12Z)) (SMP18804); De Novo Triacylglycerol Biosynthesis TG(18:0/20:5(5Z,8Z,11Z,14Z,17Z)/18:3(9Z,12Z,15Z)) (SMP18809); De Novo Triacylglycerol Biosynthesis TG(18:0/20:5(5Z,8Z,11Z,14Z,17Z)/18:4(6Z,9Z,12Z,15Z)) (SMP18810); De Novo Triacylglycerol Biosynthesis TG(18:0/20:5(5Z,8Z,11Z,14Z,17Z)/20:0) (SMP18792); De Novo Triacylglycerol Biosynthesis TG(18:0/20:5(5Z,8Z,11Z,14Z,17Z)/20:1(11Z)) (SMP18799); De Novo Triacylglycerol Biosynthesis TG(18:0/20:5(5Z,8Z,11Z,14Z,17Z)/20:2(11Z,14Z)) (SMP33019); De Novo Triacylglycerol Biosynthesis TG(18:0/20:5(5Z,8Z,11Z,14Z,17Z)/20:3(5Z,8Z,11Z)) (SMP18800); De Novo Triacylglycerol Biosynthesis TG(18:0/20:5(5Z,8Z,11Z,14Z,17Z)/20:3(8Z,11Z,14Z)) (SMP33020); De Novo Triacylglycerol Biosynthesis TG(18:0/20:5(5Z,8Z,11Z,14Z,17Z)/20:4(5Z,8Z,11Z,14Z)) (SMP18805); De Novo Triacylglycerol Biosynthesis TG(18:0/20:5(5Z,8Z,11Z,14Z,17Z)/20:4(8Z,11Z,14Z,17Z)) (SMP18811); De Novo Triacylglycerol Biosynthesis TG(18:0/20:5(5Z,8Z,11Z,14Z,17Z)/20:5(5Z,8Z,11Z,14Z,17Z)) (SMP18812); De Novo Triacylglycerol Biosynthesis TG(18:0/20:5(5Z,8Z,11Z,14Z,17Z)/22:0) (SMP18793); De Novo Triacylglycerol Biosynthesis TG(18:0/20:5(5Z,8Z,11Z,14Z,17Z)/22:1(13Z)) (SMP18801); De Novo Triacylglycerol Biosynthesis TG(18:0/20:5(5Z,8Z,11Z,14Z,17Z)/22:2(13Z,16Z)) (SMP18806); De Novo Triacylglycerol Biosynthesis TG(18:0/20:5(5Z,8Z,11Z,14Z,17Z)/22:4(7Z,10Z,13Z,16Z)) (SMP18807); De Novo Triacylglycerol Biosynthesis TG(18:0/20:5(5Z,8Z,11Z,14Z,17Z)/22:5(4Z,7Z,10Z,13Z,16Z)) (SMP18808); De Novo Triacylglycerol Biosynthesis TG(18:0/20:5(5Z,8Z,11Z,14Z,17Z)/22:5(7Z,10Z,13Z,16Z,19Z)) (SMP18813); De Novo Triacylglycerol Biosynthesis TG(18:0/20:5(5Z,8Z,11Z,14Z,17Z)/22:6(4Z,7Z,10Z,13Z,16Z,19Z)) (SMP18814); De Novo Triacylglycerol Biosynthesis TG(18:0/20:5(5Z,8Z,11Z,14Z,17Z)/24:0) (SMP18794); De Novo Triacylglycerol Biosynthesis TG(18:0/20:5(5Z,8Z,11Z,14Z,17Z)/24:1(15Z)) (SMP18802); De Novo Triacylglycerol Biosynthesis TG(18:0/22:0/14:1(9Z)) (SMP18351); De Novo Triacylglycerol Biosynthesis TG(18:0/22:0/16:1(9Z)) (SMP18352); De Novo Triacylglycerol Biosynthesis TG(18:0/22:0/18:0) (SMP18347); De Novo Triacylglycerol Biosynthesis TG(18:0/22:0/18:1(11Z)) (SMP18353); De Novo Triacylglycerol Biosynthesis TG(18:0/22:0/18:1(9Z)) (SMP18354); De Novo Triacylglycerol Biosynthesis TG(18:0/22:0/18:2(9Z,12Z)) (SMP18359); De Novo Triacylglycerol Biosynthesis TG(18:0/22:0/18:3(6Z,9Z,12Z)) (SMP18360); De Novo Triacylglycerol Biosynthesis TG(18:0/22:0/18:3(9Z,12Z,15Z)) (SMP18365); De Novo Triacylglycerol Biosynthesis TG(18:0/22:0/18:4(6Z,9Z,12Z,15Z)) (SMP18366); De Novo Triacylglycerol Biosynthesis TG(18:0/22:0/20:0) (SMP18348); De Novo Triacylglycerol Biosynthesis TG(18:0/22:0/20:1(11Z)) (SMP18355); De Novo Triacylglycerol Biosynthesis TG(18:0/22:0/20:2(11Z,14Z)) (SMP33021); De Novo Triacylglycerol Biosynthesis TG(18:0/22:0/20:3(5Z,8Z,11Z)) (SMP18356); De Novo Triacylglycerol Biosynthesis TG(18:0/22:0/20:3(8Z,11Z,14Z)) (SMP33022); De Novo Triacylglycerol Biosynthesis TG(18:0/22:0/20:4(5Z,8Z,11Z,14Z)) (SMP18361); De Novo Triacylglycerol Biosynthesis TG(18:0/22:0/20:4(8Z,11Z,14Z,17Z)) (SMP18367); De Novo Triacylglycerol Biosynthesis TG(18:0/22:0/20:5(5Z,8Z,11Z,14Z,17Z)) (SMP18368); De Novo Triacylglycerol Biosynthesis TG(18:0/22:0/22:0) (SMP18349); De Novo Triacylglycerol Biosynthesis TG(18:0/22:0/22:1(13Z)) (SMP18357); De Novo Triacylglycerol Biosynthesis TG(18:0/22:0/22:2(13Z,16Z)) (SMP18362); De Novo Triacylglycerol Biosynthesis TG(18:0/22:0/22:4(7Z,10Z,13Z,16Z)) (SMP18363); De Novo Triacylglycerol Biosynthesis TG(18:0/22:0/22:5(4Z,7Z,10Z,13Z,16Z)) (SMP18364); De Novo Triacylglycerol Biosynthesis TG(18:0/22:0/22:5(7Z,10Z,13Z,16Z,19Z)) (SMP18369); De Novo Triacylglycerol Biosynthesis TG(18:0/22:0/22:6(4Z,7Z,10Z,13Z,16Z,19Z)) (SMP18370); De Novo Triacylglycerol Biosynthesis TG(18:0/22:0/24:0) (SMP18350); De Novo Triacylglycerol Biosynthesis TG(18:0/22:0/24:1(15Z)) (SMP18358); De Novo Triacylglycerol Biosynthesis TG(18:0/22:1(13Z)/14:1(9Z)) (SMP18536); De Novo Triacylglycerol Biosynthesis TG(18:0/22:1(13Z)/16:1(9Z)) (SMP18537); De Novo Triacylglycerol Biosynthesis TG(18:0/22:1(13Z)/18:0) (SMP18532); De Novo Triacylglycerol Biosynthesis TG(18:0/22:1(13Z)/18:1(11Z)) (SMP18538); De Novo Triacylglycerol Biosynthesis TG(18:0/22:1(13Z)/18:1(9Z)) (SMP18539); De Novo Triacylglycerol Biosynthesis TG(18:0/22:1(13Z)/18:2(9Z,12Z)) (SMP18544); De Novo Triacylglycerol Biosynthesis TG(18:0/22:1(13Z)/18:3(6Z,9Z,12Z)) (SMP18545); De Novo Triacylglycerol Biosynthesis TG(18:0/22:1(13Z)/18:3(9Z,12Z,15Z)) (SMP18550); De Novo Triacylglycerol Biosynthesis TG(18:0/22:1(13Z)/18:4(6Z,9Z,12Z,15Z)) (SMP18551); De Novo Triacylglycerol Biosynthesis TG(18:0/22:1(13Z)/20:0) (SMP18533); De Novo Triacylglycerol Biosynthesis TG(18:0/22:1(13Z)/20:1(11Z)) (SMP18540); De Novo Triacylglycerol Biosynthesis TG(18:0/22:1(13Z)/20:2(11Z,14Z)) (SMP33023); De Novo Triacylglycerol Biosynthesis TG(18:0/22:1(13Z)/20:3(5Z,8Z,11Z)) (SMP18541); De Novo Triacylglycerol Biosynthesis TG(18:0/22:1(13Z)/20:3(8Z,11Z,14Z)) (SMP33024); De Novo Triacylglycerol Biosynthesis TG(18:0/22:1(13Z)/20:4(5Z,8Z,11Z,14Z)) (SMP18546); De Novo Triacylglycerol Biosynthesis TG(18:0/22:1(13Z)/20:4(8Z,11Z,14Z,17Z)) (SMP18552); De Novo Triacylglycerol Biosynthesis TG(18:0/22:1(13Z)/20:5(5Z,8Z,11Z,14Z,17Z)) (SMP18553); De Novo Triacylglycerol Biosynthesis TG(18:0/22:1(13Z)/22:0) (SMP18534); De Novo Triacylglycerol Biosynthesis TG(18:0/22:1(13Z)/22:1(13Z)) (SMP18542); De Novo Triacylglycerol Biosynthesis TG(18:0/22:1(13Z)/22:2(13Z,16Z)) (SMP18547); De Novo Triacylglycerol Biosynthesis TG(18:0/22:1(13Z)/22:4(7Z,10Z,13Z,16Z)) (SMP18548); De Novo Triacylglycerol Biosynthesis TG(18:0/22:1(13Z)/22:5(4Z,7Z,10Z,13Z,16Z)) (SMP18549); De Novo Triacylglycerol Biosynthesis TG(18:0/22:1(13Z)/22:5(7Z,10Z,13Z,16Z,19Z)) (SMP18554); De Novo Triacylglycerol Biosynthesis TG(18:0/22:1(13Z)/22:6(4Z,7Z,10Z,13Z,16Z,19Z)) (SMP18555); De Novo Triacylglycerol Biosynthesis TG(18:0/22:1(13Z)/24:0) (SMP18535); De Novo Triacylglycerol Biosynthesis TG(18:0/22:1(13Z)/24:1(15Z)) (SMP18543); De Novo Triacylglycerol Biosynthesis TG(18:0/22:2(13Z,16Z)/14:1(9Z)) (SMP18651); De Novo Triacylglycerol Biosynthesis TG(18:0/22:2(13Z,16Z)/16:1(9Z)) (SMP18652); De Novo Triacylglycerol Biosynthesis TG(18:0/22:2(13Z,16Z)/18:0) (SMP18647); De Novo Triacylglycerol Biosynthesis TG(18:0/22:2(13Z,16Z)/18:1(11Z)) (SMP18653); De Novo Triacylglycerol Biosynthesis TG(18:0/22:2(13Z,16Z)/18:1(9Z)) (SMP18654); De Novo Triacylglycerol Biosynthesis TG(18:0/22:2(13Z,16Z)/18:2(9Z,12Z)) (SMP18659); De Novo Triacylglycerol Biosynthesis TG(18:0/22:2(13Z,16Z)/18:3(6Z,9Z,12Z)) (SMP18660); De Novo Triacylglycerol Biosynthesis TG(18:0/22:2(13Z,16Z)/18:3(9Z,12Z,15Z)) (SMP18665); De Novo Triacylglycerol Biosynthesis TG(18:0/22:2(13Z,16Z)/18:4(6Z,9Z,12Z,15Z)) (SMP18666); De Novo Triacylglycerol Biosynthesis TG(18:0/22:2(13Z,16Z)/20:0) (SMP18648); De Novo Triacylglycerol Biosynthesis TG(18:0/22:2(13Z,16Z)/20:1(11Z)) (SMP18655); De Novo Triacylglycerol Biosynthesis TG(18:0/22:2(13Z,16Z)/20:2(11Z,14Z)) (SMP33025); De Novo Triacylglycerol Biosynthesis TG(18:0/22:2(13Z,16Z)/20:3(5Z,8Z,11Z)) (SMP18656)